Amino Acid Metabolism in Roseburia hominis
Subsystem of Roseburia hominis A2-183 (liaochen1988/DFdynamics), a genome-scale metabolic model of Roseburia hominis. It holds 3 reactions and 5 genes.
The model file names no subsystems; reactions are grouped by the subsystem or pathway that their identifiers have in BiGG, VMH, KEGG or MetaCyc, so a group may be only a fragment of its pathway.

reaction | equation | compartment | EC | gene rule | PMID
2-Acetolactate pyruvate-lyase (carboxylating) | (S)-2-Acetolactate + Thiamine diphosphate <-> Hydroxy ethyl Thiamin diphosphate + pyruvate | cytoplasm | 2.2.1.6 | (585394.18.peg.1257 and 585394.18.peg.1627) or (585394.18.peg.897 and 585394.18.peg.898) | -
Pyridoxine biosynthesis glutamine amidotransferase | Glyceraldehyde 3-phosphate + L-glutamine + D-ribulose 5-phosphate(2-) -> L-glutamate(1-) + 3 Water + proton + hydrogenphosphate + Pyridoxal 5-phosphate | cytoplasm | 2.4.2.- | - | -
ornithine transacetylase | N(2)-acetyl-L-ornithine + L-glutamate(1-) <-> N-acetyl-L-glutamate(2-) + Ornithine | cytoplasm | 2.3.1.35 | 585394.18.peg.1125 | -